Fatty acid metabolism - Agromyces mangrovi Wang et al. 2018
KEGG pathway amav01212
Organism: Agromyces mangrovi Wang et al. 2018 (Prokaryotes > Bacteria > Actinomycetota > Agromyces)
Projected from a reference pathway through KEGG orthologs, so not all of it need apply to this organism.
Class: Pathway map

beta-Oxidation (module M00087, complete in this genome)
Step 1: Palmitoyl-CoA => trans-Hexadec-2-enoyl-CoA. Palmitoyl-CoA + FAD <=> trans-Hexadec-2-enoyl-CoA + FADH2 (R01279, EC 1.3.3.6, 1.3.8.7, 1.3.8.8). Catalysed by acyl-CoA oxidase: GCM10025877_09280; acyl-CoA dehydrogenase: acd (GCM10025877_12560), GCM10025877_29070; long-chain-acyl-CoA dehydrogenase: GCM10025877_29060.
Step 2: trans-Hexadec-2-enoyl-CoA <=> (S)-3-Hydroxyhexadecanoyl-CoA. (S)-3-Hydroxyhexadecanoyl-CoA <=> trans-Hexadec-2-enoyl-CoA + H2O (R04738, EC 4.2.1.17). Catalysed by 3-hydroxyacyl-CoA dehydrogenase / enoyl-CoA hydratase / 3-hydroxybutyryl-CoA epimerase: fadB (GCM10025877_29040).
Step 3: (S)-3-Hydroxyhexadecanoyl-CoA <=> 3-Oxopalmitoyl-CoA. (S)-3-Hydroxyhexadecanoyl-CoA + NAD+ <=> 3-Oxopalmitoyl-CoA + NADH + H+ (R04737, EC 1.1.1.35). Catalysed by 3-hydroxyacyl-CoA dehydrogenase / enoyl-CoA hydratase / 3-hydroxybutyryl-CoA epimerase: fadB.
Step 4: 3-Oxopalmitoyl-CoA <=> Tetradecanoyl-CoA + Acetyl-CoA. Tetradecanoyl-CoA + Acetyl-CoA <=> CoA + 3-Oxopalmitoyl-CoA (R03991, EC 2.3.1.16). Catalysed by acetyl-CoA acyltransferase: fadA_1 (GCM10025877_00580), fadA_2 (GCM10025877_26510).
Step 5: Tetradecanoyl-CoA => trans-Tetradec-2-enoyl-CoA. Tetradecanoyl-CoA + FAD <=> trans-Tetradec-2-enoyl-CoA + FADH2 (R03990, EC 1.3.3.6, 1.3.8.7, 1.3.8.8). Catalysed by acyl-CoA oxidase: GCM10025877_09280; acyl-CoA dehydrogenase: acd, GCM10025877_29070; long-chain-acyl-CoA dehydrogenase: GCM10025877_29060.
Step 6: trans-Tetradec-2-enoyl-CoA <=> (S)-3-Hydroxytetradecanoyl-CoA. (S)-3-Hydroxytetradecanoyl-CoA <=> trans-Tetradec-2-enoyl-CoA + H2O (R04740, EC 4.2.1.17). Catalysed by 3-hydroxyacyl-CoA dehydrogenase / enoyl-CoA hydratase / 3-hydroxybutyryl-CoA epimerase: fadB.
Step 7: (S)-3-Hydroxytetradecanoyl-CoA <=> 3-Oxotetradecanoyl-CoA. (S)-3-Hydroxytetradecanoyl-CoA + NAD+ <=> 3-Oxotetradecanoyl-CoA + NADH (R04739, EC 1.1.1.35). Catalysed by 3-hydroxyacyl-CoA dehydrogenase / enoyl-CoA hydratase / 3-hydroxybutyryl-CoA epimerase: fadB.
Step 8: 3-Oxotetradecanoyl-CoA <=> Lauroyl-CoA + Acetyl-CoA. Lauroyl-CoA + Acetyl-CoA <=> CoA + 3-Oxotetradecanoyl-CoA (R03858, EC 2.3.1.16). Catalysed by acetyl-CoA acyltransferase: fadA_1, fadA_2.
Step 9: Lauroyl-CoA => 2-trans-Dodecenoyl-CoA. Lauroyl-CoA + FAD <=> 2-trans-Dodecenoyl-CoA + FADH2 (R03857, EC 1.3.3.6, 1.3.8.7, 1.3.8.8). Catalysed by acyl-CoA oxidase: GCM10025877_09280; acyl-CoA dehydrogenase: acd, GCM10025877_29070; long-chain-acyl-CoA dehydrogenase: GCM10025877_29060.
Step 10: 2-trans-Dodecenoyl-CoA <=> (S)-3-Hydroxydodecanoyl-CoA. (S)-3-Hydroxydodecanoyl-CoA <=> 2-trans-Dodecenoyl-CoA + H2O (R04170, EC 4.2.1.17). Catalysed by 3-hydroxyacyl-CoA dehydrogenase / enoyl-CoA hydratase / 3-hydroxybutyryl-CoA epimerase: fadB.
Step 11: (S)-3-Hydroxydodecanoyl-CoA <=> 3-Oxododecanoyl-CoA. (S)-3-Hydroxydodecanoyl-CoA + NAD+ <=> 3-Oxododecanoyl-CoA + NADH + H+ (R04741, EC 1.1.1.35). Catalysed by 3-hydroxyacyl-CoA dehydrogenase / enoyl-CoA hydratase / 3-hydroxybutyryl-CoA epimerase: fadB.
Step 12: 3-Oxododecanoyl-CoA <=> Decanoyl-CoA + Acetyl-CoA. Decanoyl-CoA + Acetyl-CoA <=> CoA + 3-Oxododecanoyl-CoA (R04742, EC 2.3.1.16). Catalysed by acetyl-CoA acyltransferase: fadA_1, fadA_2.
Step 13: Decanoyl-CoA => trans-Dec-2-enoyl-CoA. Decanoyl-CoA + FAD <=> trans-Dec-2-enoyl-CoA + FADH2 (R04754, EC 1.3.3.6, 1.3.8.7, 1.3.8.8). Catalysed by acyl-CoA oxidase: GCM10025877_09280; acyl-CoA dehydrogenase: acd, GCM10025877_29070; long-chain-acyl-CoA dehydrogenase: GCM10025877_29060.
Step 14: trans-Dec-2-enoyl-CoA <=> (S)-Hydroxydecanoyl-CoA. (S)-Hydroxydecanoyl-CoA <=> trans-Dec-2-enoyl-CoA + H2O (R04744, EC 4.2.1.17). Catalysed by 3-hydroxyacyl-CoA dehydrogenase / enoyl-CoA hydratase / 3-hydroxybutyryl-CoA epimerase: fadB.
Step 15: (S)-Hydroxydecanoyl-CoA <=> 3-Oxodecanoyl-CoA. Reaction R04743. No gene is listed for this step.
Step 16: 3-Oxodecanoyl-CoA <=> Octanoyl-CoA + Acetyl-CoA. Octanoyl-CoA + Acetyl-CoA <=> CoA + 3-Oxodecanoyl-CoA (R03778, EC 2.3.1.16). Catalysed by acetyl-CoA acyltransferase: fadA_1, fadA_2.
Step 17: Octanoyl-CoA => trans-Oct-2-enoyl-CoA. Octanoyl-CoA + FAD <=> trans-Oct-2-enoyl-CoA + FADH2 (R03777, EC 1.3.3.6, 1.3.8.7, 1.3.8.8). Catalysed by acyl-CoA oxidase: GCM10025877_09280; acyl-CoA dehydrogenase: acd, GCM10025877_29070; long-chain-acyl-CoA dehydrogenase: GCM10025877_29060.
Step 18: trans-Oct-2-enoyl-CoA <=> (S)-3-Hydroxyoctanoyl-CoA. (S)-3-Hydroxyoctanoyl-CoA <=> trans-Oct-2-enoyl-CoA + H2O (R04746, EC 4.2.1.17). Catalysed by 3-hydroxyacyl-CoA dehydrogenase / enoyl-CoA hydratase / 3-hydroxybutyryl-CoA epimerase: fadB.
Step 19: (S)-3-Hydroxyoctanoyl-CoA <=> 3-Oxooctanoyl-CoA. (S)-3-Hydroxyoctanoyl-CoA + NAD+ <=> 3-Oxooctanoyl-CoA + NADH + H+ (R04745, EC 1.1.1.35). Catalysed by 3-hydroxyacyl-CoA dehydrogenase / enoyl-CoA hydratase / 3-hydroxybutyryl-CoA epimerase: fadB.
Step 20: 3-Oxooctanoyl-CoA <=> Hexanoyl-CoA + Acetyl-CoA. Hexanoyl-CoA + Acetyl-CoA <=> CoA + 3-Oxooctanoyl-CoA (R04747, EC 2.3.1.16). Catalysed by acetyl-CoA acyltransferase: fadA_1, fadA_2.
Step 21: Hexanoyl-CoA => trans-Hex-2-enoyl-CoA. Hexanoyl-CoA + FAD <=> trans-Hex-2-enoyl-CoA + FADH2 (R04751, EC 1.3.3.6, 1.3.8.7, 1.3.8.8). Catalysed by acyl-CoA oxidase: GCM10025877_09280; acyl-CoA dehydrogenase: acd, GCM10025877_29070; long-chain-acyl-CoA dehydrogenase: GCM10025877_29060.
Step 22: trans-Hex-2-enoyl-CoA <=> (S)-Hydroxyhexanoyl-CoA. (S)-Hydroxyhexanoyl-CoA <=> trans-Hex-2-enoyl-CoA + H2O (R04749, EC 4.2.1.17). Catalysed by 3-hydroxyacyl-CoA dehydrogenase / enoyl-CoA hydratase / 3-hydroxybutyryl-CoA epimerase: fadB.
Step 23: (S)-Hydroxyhexanoyl-CoA <=> 3-Oxohexanoyl-CoA. (S)-Hydroxyhexanoyl-CoA + NAD+ <=> 3-Oxohexanoyl-CoA + NADH + H+ (R04748, EC 1.1.1.35). Catalysed by 3-hydroxyacyl-CoA dehydrogenase / enoyl-CoA hydratase / 3-hydroxybutyryl-CoA epimerase: fadB.
Step 24: 3-Oxohexanoyl-CoA <=> Butanoyl-CoA + Acetyl-CoA. Acetyl-CoA + Butanoyl-CoA <=> CoA + 3-Oxohexanoyl-CoA (R01177, EC 2.3.1.16, 2.3.1.9). Catalysed by acetyl-CoA C-acetyltransferase: atoB_1 (GCM10025877_12510), GCM10025877_23130, GCM10025877_28710, atoB_2 (GCM10025877_29050); acetyl-CoA acyltransferase: fadA_1, fadA_2.
Step 25: Butanoyl-CoA <=> Crotonoyl-CoA. Butanoyl-CoA + FAD <=> FADH2 + Crotonoyl-CoA (R01175, EC 1.3.3.6, 1.3.8.7). Catalysed by acyl-CoA oxidase: GCM10025877_09280; acyl-CoA dehydrogenase: acd, GCM10025877_29070.
Step 26: Crotonoyl-CoA <=> (S)-3-Hydroxybutanoyl-CoA. (S)-3-Hydroxybutanoyl-CoA <=> Crotonoyl-CoA + H2O (R03026, EC 4.2.1.17). Catalysed by 3-hydroxyacyl-CoA dehydrogenase / enoyl-CoA hydratase / 3-hydroxybutyryl-CoA epimerase: fadB.
Step 27: (S)-3-Hydroxybutanoyl-CoA <=> Acetoacetyl-CoA. (S)-3-Hydroxybutanoyl-CoA + NAD+ <=> Acetoacetyl-CoA + NADH + H+ (R01975, EC 1.1.1.35). Catalysed by 3-hydroxyacyl-CoA dehydrogenase / enoyl-CoA hydratase / 3-hydroxybutyryl-CoA epimerase: fadB.
Step 28: Acetoacetyl-CoA <=> Acetyl-CoA. 2 Acetyl-CoA <=> CoA + Acetoacetyl-CoA (R00238, EC 2.3.1.16, 2.3.1.9). Catalysed by acetyl-CoA C-acetyltransferase: atoB_1, GCM10025877_23130, GCM10025877_28710, atoB_2; acetyl-CoA acyltransferase: fadA_1, fadA_2.

Fatty acid biosynthesis, initiation (module M00082, partly present)
Step 1: Acetyl-CoA => Malonyl-CoA. ATP + Acetyl-CoA + HCO3- <=> ADP + Orthophosphate + Malonyl-CoA (R00742, EC 6.4.1.2). Catalysed by acetyl-CoA/propionyl-CoA/long-chain acyl-CoA carboxylase, biotin carboxylase, biotin carboxyl carrier protein: GCM10025877_26950.
Step 2: Malonyl-CoA => Malonyl-[acyl-carrier protein]. Malonyl-CoA + Acyl-carrier protein <=> CoA + Malonyl-[acyl-carrier protein] (R01626, EC 2.3.1.39). Catalysed by [acyl-carrier-protein] S-malonyltransferase: GCM10025877_32350.
Step 3: From the substrate of step 1: Acetyl-CoA => Acetyl-[acyl-carrier protein]. Reaction R01624. No gene is listed for this step.
Step 4: Acetyl-[acyl-carrier protein] + Malonyl-[acyl-carrier protein] => Acetoacetyl-[acp]. Acetyl-[acyl-carrier protein] + Malonyl-[acyl-carrier protein] <=> Acetoacetyl-[acp] + CO2 + Acyl-carrier protein (R04355, EC 2.3.1.179). Catalysed by 3-oxoacyl-[acyl-carrier-protein] synthase II: GCM10025877_32320.
Alternative to steps 3-4: Acetyl-CoA + Malonyl-[acyl-carrier protein] => Acetoacetyl-[acp]. Acetyl-CoA + Malonyl-[acyl-carrier protein] <=> Acetoacetyl-[acp] + CoA + CO2 (R10707, EC 2.3.1.180). Catalysed by 3-oxoacyl-[acyl-carrier-protein] synthase III: GCM10025877_32340.

Further reactions
Acetoacetyl-[acp] => (3R)-3-Hydroxybutanoyl-[acyl-carrier protein]. (3R)-3-Hydroxybutanoyl-[acyl-carrier protein] + NADP+ <=> Acetoacetyl-[acp] + NADPH + H+ (R04533, EC 1.1.1.100). Catalysed by 3-oxoacyl-[acyl-carrier protein] reductase: GCM10025877_12450, GCM10025877_33440.
Butyryl-[acp] + Malonyl-[acyl-carrier protein] => 3-Oxohexanoyl-[acp]. Butyryl-[acp] + Malonyl-[acyl-carrier protein] <=> 3-Oxohexanoyl-[acp] + CO2 + Acyl-carrier protein (R04952, EC 2.3.1.179). Catalysed by 3-oxoacyl-[acyl-carrier-protein] synthase II: GCM10025877_32320.
3-Oxohexanoyl-[acp] => (3R)-3-Hydroxyhexanoyl-[acyl-carrier protein]. (3R)-3-Hydroxyhexanoyl-[acyl-carrier protein] + NADP+ <=> 3-Oxohexanoyl-[acp] + NADPH + H+ (R04953, EC 1.1.1.100). Catalysed by 3-oxoacyl-[acyl-carrier protein] reductase: GCM10025877_12450, GCM10025877_33440.
Hexanoyl-[acp] + Malonyl-[acyl-carrier protein] => 3-Oxooctanoyl-[acp]. Hexanoyl-[acp] + Malonyl-[acyl-carrier protein] <=> 3-Oxooctanoyl-[acp] + CO2 + Acyl-carrier protein (R04957, EC 2.3.1.179). Catalysed by 3-oxoacyl-[acyl-carrier-protein] synthase II: GCM10025877_32320.
3-Oxooctanoyl-[acp] => (3R)-3-Hydroxyoctanoyl-[acyl-carrier protein]. (3R)-3-Hydroxyoctanoyl-[acyl-carrier protein] + NADP+ <=> 3-Oxooctanoyl-[acp] + NADPH + H+ (R04536, EC 1.1.1.100). Catalysed by 3-oxoacyl-[acyl-carrier protein] reductase: GCM10025877_12450, GCM10025877_33440.
Octanoyl-[acp] + Malonyl-[acyl-carrier protein] => 3-Oxodecanoyl-[acp]. Octanoyl-[acp] + Malonyl-[acyl-carrier protein] <=> 3-Oxodecanoyl-[acp] + CO2 + Acyl-carrier protein (R04960, EC 2.3.1.179). Catalysed by 3-oxoacyl-[acyl-carrier-protein] synthase II: GCM10025877_32320.
3-Oxodecanoyl-[acp] => (3R)-3-Hydroxydecanoyl-[acyl-carrier protein]. (3R)-3-Hydroxydecanoyl-[acyl-carrier protein] + NADP+ <=> 3-Oxodecanoyl-[acp] + NADPH (R04534, EC 1.1.1.100). Catalysed by 3-oxoacyl-[acyl-carrier protein] reductase: GCM10025877_12450, GCM10025877_33440.
Decanoyl-[acp] + Malonyl-[acyl-carrier protein] => 3-Oxododecanoyl-[acp]. Decanoyl-[acp] + Malonyl-[acyl-carrier protein] <=> 3-Oxododecanoyl-[acp] + CO2 + Acyl-carrier protein (R04963, EC 2.3.1.179). Catalysed by 3-oxoacyl-[acyl-carrier-protein] synthase II: GCM10025877_32320.
3-Oxododecanoyl-[acp] => (3R)-3-Hydroxydodecanoyl-[acyl-carrier protein]. (3R)-3-Hydroxydodecanoyl-[acyl-carrier protein] + NADP+ <=> 3-Oxododecanoyl-[acp] + NADPH + H+ (R04964, EC 1.1.1.100). Catalysed by 3-oxoacyl-[acyl-carrier protein] reductase: GCM10025877_12450, GCM10025877_33440.
Dodecanoyl-[acyl-carrier protein] + Malonyl-[acyl-carrier protein] => 3-Oxotetradecanoyl-[acp]. Dodecanoyl-[acyl-carrier protein] + Malonyl-[acyl-carrier protein] <=> 3-Oxotetradecanoyl-[acp] + CO2 + Acyl-carrier protein (R04726, EC 2.3.1.179). Catalysed by 3-oxoacyl-[acyl-carrier-protein] synthase II: GCM10025877_32320.
3-Oxotetradecanoyl-[acp] => (3R)-3-Hydroxytetradecanoyl-[acyl-carrier protein]. (3R)-3-Hydroxytetradecanoyl-[acyl-carrier protein] + NADP+ <=> 3-Oxotetradecanoyl-[acp] + NADPH + H+ (R04566, EC 1.1.1.100). Catalysed by 3-oxoacyl-[acyl-carrier protein] reductase: GCM10025877_12450, GCM10025877_33440.
Tetradecanoyl-[acp] + Malonyl-[acyl-carrier protein] => 3-Oxohexadecanoyl-[acp]. Tetradecanoyl-[acp] + Malonyl-[acyl-carrier protein] <=> 3-Oxohexadecanoyl-[acp] + CO2 + Acyl-carrier protein (R04968, EC 2.3.1.179). Catalysed by 3-oxoacyl-[acyl-carrier-protein] synthase II: GCM10025877_32320.
3-Oxohexadecanoyl-[acp] => (3R)-3-Hydroxypalmitoyl-[acyl-carrier protein]. (3R)-3-Hydroxypalmitoyl-[acyl-carrier protein] + NADP+ <=> 3-Oxohexadecanoyl-[acp] + NADPH + H+ (R04543, EC 1.1.1.100). Catalysed by 3-oxoacyl-[acyl-carrier protein] reductase: GCM10025877_12450, GCM10025877_33440.
(6Z,9Z,12Z,15Z,18Z,21Z)-Tetracosahexaenoyl-CoA => (2E,6Z,9Z,12Z,15Z,18Z,21Z)-Tetracosaheptaenoyl-CoA. (6Z,9Z,12Z,15Z,18Z,21Z)-Tetracosahexaenoyl-CoA + Oxygen <=> (2E,6Z,9Z,12Z,15Z,18Z,21Z)-Tetracosaheptaenoyl-CoA + Hydrogen peroxide (R07934, EC 1.3.3.6). Catalysed by acyl-CoA oxidase: GCM10025877_09280.
(6Z,9Z,12Z,15Z,18Z)-Tetracosapentaenoyl-CoA => (2E,6Z,9Z,12Z,15Z,18Z)-Tetracosahexaenoyl-CoA. (6Z,9Z,12Z,15Z,18Z)-Tetracosapentaenoyl-CoA + Oxygen <=> (2E,6Z,9Z,12Z,15Z,18Z)-Tetracosahexaenoyl-CoA + Hydrogen peroxide (R07950, EC 1.3.3.6). Catalysed by acyl-CoA oxidase: GCM10025877_09280.
Hexadecanoic acid => Palmitoyl-CoA. ATP + Hexadecanoic acid + CoA <=> AMP + Palmitoyl-CoA + Diphosphate (R01280, EC 6.2.1.3). Catalysed by long-chain-fatty-acid---CoA ligase: GCM10025877_04930, GCM10025877_12570, GCM10025877_25040, GCM10025877_31340.
Hexadecanoyl-[acp] => 3-Oxostearoyl-[acp]. Hexadecanoyl-[acp] + Malonyl-[acyl-carrier protein] <=> 3-Oxostearoyl-[acp] + Acyl-carrier protein + CO2 (R07762, EC 2.3.1.179). Catalysed by 3-oxoacyl-[acyl-carrier-protein] synthase II: GCM10025877_32320.
3-Oxostearoyl-[acp] => (3R)-3-Hydroxyoctadecanoyl-[acyl-carrier protein]. 3-Oxostearoyl-[acp] + NADPH + H+ <=> (3R)-3-Hydroxyoctadecanoyl-[acyl-carrier protein] + NADP+ (R07763, EC 1.1.1.100). Catalysed by 3-oxoacyl-[acyl-carrier protein] reductase: GCM10025877_12450, GCM10025877_33440.

Modules complete in this genome
beta-Oxidation, acyl-CoA synthesis (M00086)
beta-Oxidation (M00087)
